# Cardiolipin Biosynthesis CL(i-13:0/a-17:0/i-20:0/i-21:0) (SMP0056177, PW057095)

Organism: Homo sapiens
Category: Disease

## Reactions
1. NADH + Dihydroxyacetone phosphate + Hydrogen Ion => NAD + Glycerol 3-phosphate; catalysed by Glycerol-3-phosphate dehydrogenase [NAD(+)], cytoplasmic (GPD1)
2. Isotridecanoyl-CoA + Glycerol 3-phosphate => Coenzyme A + LPA(i-13:0/0:0); catalysed by Glycerol-3-phosphate acyltransferase 1, mitochondrial (GPAM)
3. Anteisoheptadecanoyl-CoA + LPA(i-13:0/0:0) => Coenzyme A + PA(i-13:0/a-17:0); catalysed by 1-acyl-sn-glycerol-3-phosphate acyltransferase epsilon (AGPAT5)
4. Cytidine triphosphate + PA(i-13:0/a-17:0) => CDP-DG(i-13:0/a-17:0) + Pyrophosphate; catalysed by Phosphatidate cytidylyltransferase 2 (CDS2); EC 2.7.7.41
5. CDP-DG(i-13:0/a-17:0) + Glycerol 3-phosphate => Cytidine monophosphate + PGP(i-13:0/a-17:0); catalysed by CDP-diacylglycerol--glycerol-3-phosphate 3-phosphatidyltransferase, mitochondrial (PGS1); EC 2.7.8.5
6. Water + PGP(i-13:0/a-17:0) => PG(i-13:0/a-17:0) + Phosphate; catalysed by Phosphatidylglycerophosphatase and protein-tyrosine phosphatase 1 (PTPMT1)
7. CDP-DG(i-20:0/i-21:0) + PG(i-13:0/a-17:0) => CL(i-13:0/a-17:0/i-20:0/i-21:0) + Cytidine monophosphate; catalysed by Cardiolipin synthase (CRLS1)

## Linked pathways
Glycolysis via Dihydroxyacetone phosphate

## Proteins
Phosphatidate cytidylyltransferase 2 (CDS2, O95674); Cardiolipin synthase (CRLS1, Q9UJA2); CDP-diacylglycerol--glycerol-3-phosphate 3-phosphatidyltransferase, mitochondrial (PGS1, Q32NB8); Glycerol-3-phosphate acyltransferase 1, mitochondrial (GPAM, Q9HCL2); Glycerol-3-phosphate dehydrogenase [NAD(+)], cytoplasmic (GPD1, P21695); Phosphatidylglycerophosphatase and protein-tyrosine phosphatase 1 (PTPMT1, Q8WUK0); 1-acyl-sn-glycerol-3-phosphate acyltransferase epsilon (AGPAT5, Q9NUQ2)

## Metabolites
Anteisoheptadecanoyl-CoA; CDP-DG(i-13:0/a-17:0); CDP-DG(i-20:0/i-21:0); CL(i-13:0/a-17:0/i-20:0/i-21:0); Coenzyme A; Cytidine monophosphate; Cytidine triphosphate; Dihydroxyacetone phosphate; Glycerol 3-phosphate; Hydrogen Ion; Isotridecanoyl-CoA; LPA(i-13:0/0:0); NAD; NADH; PA(i-13:0/a-17:0); PG(i-13:0/a-17:0); PGP(i-13:0/a-17:0); Phosphate; Pyrophosphate; Water

## Summary
Cardiolipin (CL) is an important component of the inner mitochondrial membrane where it constitutes about 20% of the total lipid composition. It is essential for the optimal function of numerous enzymes that are involved in mitochondrial energy metabolism. (Wikipedia) Cardiolipin biosynthesis occurs mainly in the mitochondria, but there also exists an alternative synthesis route for CDP-diacylglycerol that takes place in the endoplasmic reticulum. This second route may supplement this pathway. All membrane-localized enzymes are coloured dark green in the image. First, dihydroxyacetone phosphate (or glycerone phosphate) from glycolysis is used by the cytosolic enzyme glycerol-3-phosphate dehydrogenase [NAD(+)] to synthesize sn-glycerol 3-phosphate. Second, the mitochondrial outer membrane enzyme glycerol-3-phosphate acyltransferase esterifies an acyl-group to the sn-1 position of sn-glycerol 3-phosphate to form 1-acyl-sn-glycerol 3-phosphate (lysophosphatidic acid or LPA). Third, the enzyme 1-acyl-sn-glycerol-3-phosphate acyltransferase converts LPA into phosphatidic acid (PA or 1,2-diacyl-sn-glycerol 3-phosphate) by esterifying an acyl-group to the sn-2 position of the glycerol backbone. PA is then transferred to the inner mitochondrial membrane to continue cardiolipin synthesis. Fourth, magnesium-dependent phosphatidate cytidylyltransferase catalyzes the conversion of PA into CDP-diacylglycerol. Fifth, CDP-diacylglycerol--glycerol-3-phosphate 3-phosphatidyltransferase synthesizes phosphatidylglycerophosphate (PGP). Sixth, phosphatidylglycerophosphatase and protein-tyrosine phosphatase dephosphorylates PGP to form phosphatidylglycerol (PG). Last, cardiolipin synthase catalyzes the synthesis of cardiolipin by transferring a phosphatidyl group from a second CDP-diacylglycerol to PG. It requires a divalent metal cation cofactor. Newly synthesized cardiolipins undergo remodeling, a process carried out by the enzyme tafazzin. A mutated tafazzin gene disrupts this post-synthetic remodeling and causes Barth syndrome (BTHS), an X-linked human disease (PMID: 16973164). BTHS patients seem to lack acyl specificity and consequently, many potential cardiolipin species can exist (PMID: 16226238).

## References
PMID 16678169, PMID 21173190, PMID 22409430, PMID 18238778, PMID 16460752, PMID 24549054, PMID 7772607, PMID 14702039, PMID 17974005